Cardiolipin Biosynthesis CL(i-14:0/a-13:0/i-14:0/i-15:0)[rac] (SMP0589918)

Organism: Rattus norvegicus
Category: Metabolite Pathway / Metabolic
Propagated by homology from SMP0358710

Description:
Cardiolipin (CL) is an important component of the inner mitochondrial membrane where it constitutes about 20% of the total lipid composition. It is essential for the optimal function of numerous enzymes that are involved in mitochondrial energy metabolism (Wikipedia). Cardiolipin biosynthesis occurs mainly in the mitochondria, but there also exists an alternative synthesis route for CDP-diacylglycerol that takes place in the endoplasmic reticulum. This second route may supplement this pathway. All membrane-localized enzymes are coloured dark green in the image. First, dihydroxyacetone phosphate (or glycerone phosphate) from glycolysis is used by the cytosolic enzyme glycerol-3-phosphate dehydrogenase [NAD(+)] to synthesize sn-glycerol 3-phosphate. Second, the mitochondrial outer membrane enzyme glycerol-3-phosphate acyltransferase esterifies an acyl-group to the sn-1 position of sn-glycerol 3-phosphate to form 1-acyl-sn-glycerol 3-phosphate (lysophosphatidic acid or LPA). Third, the enzyme 1-acyl-sn-glycerol-3-phosphate acyltransferase converts LPA into phosphatidic acid (PA or 1,2-diacyl-sn-glycerol 3-phosphate) by esterifying an acyl-group to the sn-2 position of the glycerol backbone. PA is then transferred to the inner mitochondrial membrane to continue cardiolipin synthesis. Fourth, magnesium-dependent phosphatidate cytidylyltransferase catalyzes the conversion of PA into CDP-diacylglycerol. Fifth, CDP-diacylglycerol--glycerol-3-phosphate 3-phosphatidyltransferase synthesizes phosphatidylglycerophosphate (PGP). Sixth, phosphatidylglycerophosphatase and protein-tyrosine phosphatase dephosphorylates PGP to form phosphatidylglycerol (PG). Last, cardiolipin synthase catalyzes the synthesis of cardiolipin by transferring a phosphatidyl group from a second CDP-diacylglycerol to PG. It requires a divalent metal cation cofactor.

References:
PMID 15057822, PMID 22673903, PMID 15489334, PMID 15632090